4 hydroxyphenylacetate catabolism in an organism or community that the file does not name
Subsystem of SRR9205827.asm1 (Gibbons-Lab/2021_microbiome_course_data), a genome-scale metabolic model of an organism or community that the file does not name. It holds 5 reactions and 1 gene.
The model file names no subsystems; reactions are grouped by the subsystem or pathway that their identifiers have in BiGG, VMH, KEGG or MetaCyc, so a group may be only a fragment of its pathway.

- 4-Hydroxyphenylacetate + H+ + NADH + O2 => 3-4-Dihydroxyphenylacetate + H2O + NAD+ in the cytosol. 4 hydroxyphenylacetate 3 monooxygenase nadh (EC 1.14.14.9), no gene assigned. MetaNetX MNXR95019.
- 3-4-Dihydroxyphenylacetate + O2 => 2-Hydroxy-5-carboxymethylmuconate-Semialdehyde + H+ in the cytosol. 3 4 dihydroxyphenylacetate 2 3 dioxygenase (EC 1.13.11.15), no gene assigned. Rhea 15633, 15634; KEGG R03303; MetaNetX MNXR94835.
- 2-Hydroxy-5-carboxymethylmuconate-Semialdehyde + H2O + NAD+ => 5-Carboxymethyl-2-hydroxymuconate + 2 H+ + NADH in the cytosol. 4 carboxy 2 hydroxymuconate 6 semialdehyde dehydrogenase (EC 1.1.1.312, 1.2.1.60), no gene assigned. Rhea 15681, 15682; KEGG R04418; MetaNetX MNXR94997.
- 5-Carboxymethyl-2-hydroxymuconate => 5-Carboxy-2-oxohept-3-enedioate in the cytosol. 5 carboxymethyl 2 hydroxymuconate delta isomerase (EC 5.3.3.10), no gene assigned. KEGG R04379; MetaNetX MNXR142618.
- 5-Carboxy-2-oxohept-3-enedioate + H+ => 2-Hydroxyhepta-2-4-dienedioate + CO2 in the cytosol. 5 carboxy 2 oxohept 3 enedioate decarboxylation, encoded by k141_107_261. MetaNetX MNXR142617.